Valine, leucine and isoleucine degradation in Mycobacterium bovis BCG str. Mexico
Subsystem of Path2Models BMID000000140279, a genome-scale metabolic model of Mycobacterium bovis BCG str. Mexico. It holds 22 reactions and 56 genes.
The model assigns no subsystems; reactions are grouped by the KEGG pathway of their KEGG reaction, so a group may be only a fragment of its pathway. Arrows are two-way because the pipeline did not curate directions.

reaction | equation | compartment | EC | gene rule | PMID
MNXR3946_i: succinyl-CoA:acetoacetate CoA-transferase | acetoacetate + succinyl-CoA(5-) ⇌ acetoacetyl-CoA(4-) + succinate(2-) | intracellular | 2.8.3.5 | BCGMEX_2515c or BCGMEX_2516c | -
MNXR341_i: Acetyl-CoA:acetyl-CoA C-acetyltransferase | CoA + acetoacetyl-CoA(4-) ⇌ 2 acetyl-CoA(4-) | intracellular | 2.3.1.16, 2.3.1.9 | BCGMEX_0250 or BCGMEX_0882 or BCGMEX_0937c or BCGMEX_1104c or BCGMEX_1169 or BCGMEX_1357 or BCGMEX_1884 or BCGMEX_3585 or BCGMEX_3608 or BCGMEX_3618c | -
MNXR35990_i: 3-Methylcrotonoyl-CoA:carbon-dioxide ligase (ADP-forming) | H(+) + ADP + phosphate + 3-methylglutaconyl-CoA ⇌ ATP + 3-methylbut-2-enoyl-CoA + bicarbonate | intracellular | 6.4.1.4 | BCGMEX_2514c | -
MNXR4384_i: Propanoyl-CoA:carbon-dioxide ligase (ADP-forming) | H(+) + (S)-methylmalonyl-CoA(5-) + ADP + phosphate ⇌ ATP + bicarbonate + propionyl-CoA(4-) | intracellular | 6.4.1.3 | BCGMEX_0999c or BCGMEX_3307 | -
MNXR3609_i: (S)-Methylmalonate semialdehyde:NAD+ oxidoreductase (CoA-propanoylating) | CoA + NAD(+) + (S)-methylmalonate semialdehyde ⇌ NADH(2-) + CO(2) + propionyl-CoA(4-) | intracellular | 1.2.1.27 | BCGMEX_0775c | -
MNXR60447_i: R07603 | 2 H(+) + (S)-3-methyl-2-oxovalerate + Thiamine diphosphate ⇌ CO(2) + 2-Methyl-1-hydroxybutyl-TPP | intracellular | 1.2.4.4 | BCGMEX_0473 or BCGMEX_0819c or BCGMEX_3365c | -
MNXR60448_i: R07604 | H(+) + [Dihydrolipoyllysine-residue (2-methylpropanoyl)transferase] S-(2-methylbutanoyl)dihydrolipoyllysine + Thiamine diphosphate ⇌ 2-Methyl-1-hydroxybutyl-TPP + Enzyme N6-(lipoyl)lysine | intracellular | 1.2.4.4 | BCGMEX_0473 or BCGMEX_0819c or BCGMEX_3365c | -
MNXR60456_i: enzyme N6-(dihydrolipoyl)lysine:NAD+ oxidoreductase | H(+) + NADH(2-) + Enzyme N6-(lipoyl)lysine ⇌ dihydrolipoylprotein + NAD(+) | intracellular | 1.8.1.4 | BCGMEX_0473 or BCGMEX_0819c or BCGMEX_3365c or BCGMEX_2218 or BCGMEX_2464c or BCGMEX_2465c or BCGMEX_0866 or BCGMEX_2246 or BCGMEX_2507c or BCGMEX_2508c or BCGMEX_2509c | -
MNXR59455_i: (S)-2-methylbutanoyl-CoA:enzyme N6-(dihydrolipoyl)lysine S-(2-methylbutanoyl)transferase | dihydrolipoylprotein + 2-methylbutanoyl-CoA ⇌ CoA + [Dihydrolipoyllysine-residue (2-methylpropanoyl)transferase] S-(2-methylbutanoyl)dihydrolipoyllysine | intracellular | 2.3.1.168 | BCGMEX_0473 or BCGMEX_0819c or BCGMEX_3365c | -
MNXR2960_i: 3-Hydroxy-2-methylpropanoate:NAD+ oxidoreductase | 3-hydroxy-2-isobutyrate + NAD(+) ⇌ H(+) + NADH(2-) + (S)-methylmalonate semialdehyde | intracellular | 1.1.1.31, 1.1.1.35 | BCGMEX_0883 or MetaCyc_GJXR_781_MONOMER | -
MNXR30457_i: L-3-amino-isobutanoate:2-oxoglutarate aminotransferase | 2-oxoglutarate + (S)-3-aminoisobutyric acid zwitterion ⇌ L-glutamate + (S)-methylmalonate semialdehyde | intracellular | 2.6.1.22 | BCGMEX_2605 or MetaCyc_GJXR_2639_MONOMER | -
MNXR32586_i: L-Valine:2-oxoglutarate aminotransferase | 3-methyl-2-oxobutanoate + L-glutamate ⇌ L-valine zwitterion + 2-oxoglutarate | intracellular | 2.6.1.42, 2.6.1.6 | BCGMEX_2213c or BCGMEX_0346c or MetaCyc_GJXR_2238_MONOMER | -
MNXR31743_i: L-Isoleucine:2-oxoglutarate aminotransferase | 2-oxoglutarate + L-isoleucine zwitterion ⇌ (S)-3-methyl-2-oxovalerate + L-glutamate | intracellular | 2.6.1.42, 2.6.1.67 | BCGMEX_2213c or MetaCyc_GJXR_2238_MONOMER | -
MNXR5949_i: L-Isoleucine:oxygen oxidoreductase (deaminating) | H2O + L-isoleucine zwitterion + dioxygen ⇌ NH4(+) + hydrogen peroxide + (S)-3-methyl-2-oxovalerate | intracellular | 1.4.3.2 | BCGMEX_2213c | -
MNXR5732_i: L-leucine:NAD+ oxidoreductase (deaminating) | H(+) + NADH(2-) + NH4(+) + 4-methyl-2-oxopentanoate ⇌ L-leucine zwitterion + H2O + NAD(+) | intracellular | 1.4.1.9 | BCGMEX_2213c | -
MNXR31792_i: L-Leucine:2-oxoglutarate aminotransferase | 4-methyl-2-oxopentanoate + L-glutamate ⇌ L-leucine zwitterion + 2-oxoglutarate | intracellular | 2.6.1.42, 2.6.1.6, 2.6.1.67 | BCGMEX_2213c or MetaCyc_GJXR_2238_MONOMER | -
MNXR2909_i: (2S,3S)-3-hydroxy-2-methylbutanoyl-CoA:NAD+ oxidoreductase | H(+) + NADH(2-) + 2-methylacetoacetyl-CoA(4-) ⇌ (2S,3S)-3-hydroxy-2-methylbutanoyl-CoA(4-) + NAD(+) | intracellular | 1.1.1.178, 1.1.1.35 | BCGMEX_0883 | -
MNXR1873_i: (2S,3S)-3-Hydroxy-2-methylbutanoyl-CoA hydro-liase | H2O + 2-methylbut-2-enoyl-CoA ⇌ (2S,3S)-3-hydroxy-2-methylbutanoyl-CoA(4-) | intracellular | 4.2.1.17 | BCGMEX_0466c or BCGMEX_0650c or BCGMEX_0693 or BCGMEX_0695 or BCGMEX_0883 or BCGMEX_0928 or BCGMEX_0997c or BCGMEX_1100c or BCGMEX_1101c or BCGMEX_1175c or BCGMEX_1176c or BCGMEX_1505 or BCGMEX_1955c or BCGMEX_2495 or BCGMEX_2685 or BCGMEX_2844 or BCGMEX_3060c or BCGMEX_3443 or BCGMEX_3577 or BCGMEX_3612 or BCGMEX_3837 | -
MNXR14818_i: L-Valine:NAD+ oxidoreductase(deaminating) | H(+) + NADH(2-) + NH4(+) + 3-methyl-2-oxobutanoate ⇌ L-valine zwitterion + H2O + NAD(+) | intracellular | 1.4.1.23, 1.4.1.9 | BCGMEX_0346c or BCGMEX_2213c | -
MNXR5605_i: 3-Hydroxyisopentyl-CoA hydro-lyase | H2O + 3-methylbut-2-enoyl-CoA ⇌ 3-hydroxyisovaleryl-CoA | intracellular | 4.2.1.17 | BCGMEX_0466c or BCGMEX_0650c or BCGMEX_0693 or BCGMEX_0695 or BCGMEX_0883 or BCGMEX_0928 or BCGMEX_0997c or BCGMEX_1100c or BCGMEX_1101c or BCGMEX_1175c or BCGMEX_1176c or BCGMEX_1505 or BCGMEX_1955c or BCGMEX_2495 or BCGMEX_2685 or BCGMEX_2844 or BCGMEX_3060c or BCGMEX_3443 or BCGMEX_3577 or BCGMEX_3612 or BCGMEX_3837 | -
MNXR3604_i: (R)-Methylmalonyl-CoA CoA-carbonylmutase | succinyl-CoA(5-) ⇌ (R)-methylmalonyl-CoA(5-) | intracellular | 5.4.99.2 | BCGMEX_1527 or BCGMEX_1528 | -
MNXR32870_i: (S)-3-Hydroxyisobutyryl-CoA hydro-lyase | H2O + methacrylyl-CoA ⇌ (S)-3-hydroxyisobutyryl-CoA | intracellular | 4.2.1.17 | BCGMEX_0466c or BCGMEX_0650c or BCGMEX_0693 or BCGMEX_0695 or BCGMEX_0883 or BCGMEX_0928 or BCGMEX_0997c or BCGMEX_1100c or BCGMEX_1101c or BCGMEX_1175c or BCGMEX_1176c or BCGMEX_1505 or BCGMEX_1955c or BCGMEX_2495 or BCGMEX_2685 or BCGMEX_2844 or BCGMEX_3060c or BCGMEX_3443 or BCGMEX_3577 or BCGMEX_3612 or BCGMEX_3837 | -

Genes: BCGMEX_0473, BCGMEX_0819c, BCGMEX_3365c, BCGMEX_2218, BCGMEX_2464c, BCGMEX_2465c, BCGMEX_0866, BCGMEX_2246, BCGMEX_2507c, BCGMEX_2508c, BCGMEX_2509c, BCGMEX_0250, BCGMEX_0882, BCGMEX_0937c, BCGMEX_1104c, BCGMEX_1169, BCGMEX_1357, BCGMEX_1884, BCGMEX_3585, BCGMEX_3608, BCGMEX_3618c, BCGMEX_2515c, BCGMEX_2516c, BCGMEX_2514c, BCGMEX_0466c, BCGMEX_0650c, BCGMEX_0693, BCGMEX_0695, BCGMEX_0883, BCGMEX_0928, BCGMEX_0997c, BCGMEX_1100c, BCGMEX_1101c, BCGMEX_1175c, BCGMEX_1176c, BCGMEX_1505, BCGMEX_1955c, BCGMEX_2495, BCGMEX_2685, BCGMEX_2844, BCGMEX_3060c, BCGMEX_3443, BCGMEX_3577, BCGMEX_3612, BCGMEX_3837, BCGMEX_2213c, BCGMEX_0346c, MetaCyc_GJXR_2238_MONOMER, MetaCyc_GJXR_781_MONOMER, BCGMEX_1527, BCGMEX_1528, BCGMEX_0999c, BCGMEX_3307, BCGMEX_0775c, BCGMEX_2605, MetaCyc_GJXR_2639_MONOMER